1950498.0 (lanl/friendlyNets): Riboflavin metabolism
Organism: Bacteroidales bacterium UBA3681
10 reactions and 5 genes.
The model file names no subsystems; reactions are grouped by the subsystem or pathway that their identifiers have in BiGG, VMH, KEGG or MetaCyc, so a group may be only a fragment of its pathway.

reaction | equation | compartment | EC | gene rule | PMID
rxn05040_c0: D-ribulose 5-phosphate formate-lyase (L-3,4-dihydroxybutan-2-one 4-phosphate-forming) | D-Ribulose5-phosphate -> Formate + 3-4-dihydroxy-2-butanone4-phosphate + H+ | cytosol | 4.1.99.12 | MDA3822822.1 | -
rxn03080_c0: 5-amino-6-(D-ribitylamino)uracil butanedionetransferase | 4--1-D-Ribitylamino-5-aminouracil + 3-4-dihydroxy-2-butanone4-phosphate -> 6-7-Dimethyl-8--1-D-ribityllumazine + 2 H2O + Phosphate + H+ | cytosol | 2.5.1.78 | MDA3821635.1 | -
rxn00048_c0: 6,7-Dimethyl-8-(1-D-ribityl)lumazine:6,7-dimethyl-8-(1-D-ribityl)lumazine 2,3-butanediyltransferase | H+ + 2 6-7-Dimethyl-8--1-D-ribityllumazine -> Riboflavin + 4--1-D-Ribitylamino-5-aminouracil | cytosol | 2.5.1.9 | MDA3821530.1 | -
rxn00392_c0: ATP:riboflavin 5'-phosphotransferase | Riboflavin + ATP -> FMN + ADP + H+ | cytosol | 2.7.1.26 | MDA3823394.1 | -
rxn00122_c0: ATP:FMN adenylyltransferase | ATP + FMN -> PPi + FAD | cytosol | 2.7.7.2 | MDA3823394.1 | -
rxn00300_c0: GTP 7,8-8,9-dihydrolase (diphosphate-forming) | 3 H2O + GTP -> 2,5-Diamino-6-(5'-phosphoribosylamino)-4-pyrimidineone + PPi + Formate + 3 H+ | cytosol | 3.5.4.25 | MDA3822822.1 | -
rxn02475_c0: 2,5-Diamino-6-hydroxy-4-(5-phosphoribosylamino)-pyrimidine 2-aminohydrolase | H2O + H+ + 2,5-Diamino-6-(5'-phosphoribosylamino)-4-pyrimidineone -> 5-Amino-6--5-phosphoribosylaminouracil + NH3 | cytosol | 3.5.4.26 | MDA3821967.1 | -
rxn02474_c0: 5-amino-6-(5-phosphoribitylamino)uracil:NADP+ 1'-oxidoreductase | 5-Amino-6--5-phosphoribitylaminouracil + NADP <-> NADPH + H+ + 5-Amino-6--5-phosphoribosylaminouracil | cytosol | 1.1.1.193 | MDA3821967.1 | -
rxn10504_c0: 2,5-diamino-6-(5-phospho-D-ribitylamino)pyrimidin-4(3H)-one:NAD+ 1'-oxidoreductase | NADH + H+ + 2,5-Diamino-6-(5'-phosphoribosylamino)-4-pyrimidineone -> NAD + 2,5-diamino-6-ribitylamino-4(3H)-pyrimidinone 5'-phosphate | cytosol | 1.1.1.302 | - | -
rxn10506_c0: 2,5-diamino-6-ribitylamino-4(3H)-pyrimidinone 5'-phosphate deaminase | 2,5-diamino-6-ribitylamino-4(3H)-pyrimidinone 5'-phosphate + H2O + H+ -> NH3 + 5-Amino-6--5-phosphoribitylaminouracil | cytosol | 3.5.4.- | MDA3821967.1 | -

Genes: MDA3822822.1, MDA3823394.1, MDA3821635.1, MDA3821530.1, MDA3821967.1